Model Exported from COBRA Toolbox (hongzhonglu/yeast_GEM_multi_omics_analysis): Thiamine metabolism
Organism: Saccharomyces cerevisiae S288C
9 reactions and 6 genes.

1. 4-amino-5-hydroxymethyl-2-methylpyrimidine synthetase
   5'-phosphoribosyl-5-aminoimidazole → 4-amino-5-hydroxymethyl-2-methylpyrimidine + glycolaldehyde + H+ + phosphate  (cytoplasm)
   Genes: THI5 [YFL058W]
   Note: model.S(601,2491) curated (PR #222)

2. hydroxymethylpyrimidine kinase (ATP)
   4-amino-5-hydroxymethyl-2-methylpyrimidine + ATP → 4-amino-2-methyl-5-phosphomethylpyrimidine + ADP + H+  (cytoplasm)
   Genes: THI20 [YOL055C] or THI21 [YPL258C] or THI22 [YPR121W]

3. phosphomethylpyrimidine kinase
   4-amino-2-methyl-5-phosphomethylpyrimidine + ATP → 4-amino-2-methyl-5-diphosphomethylpyrimidine + ADP  (cytoplasm)
   Genes: THI20 [YOL055C] or THI21 [YPL258C] or THI22 [YPR121W]

4. thiamine-phosphate diphosphorylase
   4-amino-2-methyl-5-diphosphomethylpyrimidine + 4-methyl-5-(2-phosphonooxyethyl)thiazole + H+ → diphosphate + TMP  (cytoplasm)
   Genes: THI6 [YPL214C]

5. thiamine-phosphate kinase
   ATP + TMP → ADP + TDP  (cytoplasm)

6. thiaminase
   H2O + thiamine → 4-amino-5-hydroxymethyl-2-methylpyrimidine + 5-(2-hydroxyethyl)-4-methylthiazole + H+  (cytoplasm)

7. thiazole phosphate synthesis (ribose 5-phosphate)
   H+ + L-cysteine + L-glycine + O-acetyl-L-homoserine + ribose-5-phosphate → 4-methyl-5-(2-phosphonooxyethyl)thiazole + acetate + ammonium + carbon dioxide + gamma-aminobutyrate + 3 H2O + pyruvate  (cytoplasm)

8. thiazole phosphate synthesis (xylulose 5-phosphate)
   D-xylulose 5-phosphate + H+ + L-cysteine + L-glycine + O-acetyl-L-homoserine → 4-methyl-5-(2-phosphonooxyethyl)thiazole + acetate + ammonium + carbon dioxide + gamma-aminobutyrate + 3 H2O + pyruvate  (cytoplasm)

9. L-cysteine:sulfur-acceptor sulfurtransferase
   (sulfur carrier)-H + L-cysteine ⇌ L-alanine + (sulfur carrier)-SH  (cytoplasm)
   Genes: NFS1 [YCL017C]
   Note: added after new annotation (PR #142)